Xenobiotics metabolism in Streptococcus agalactiae GB00092
Subsystem of AGORA2 Streptococcus agalactiae GB00092, a genome-scale metabolic model of Streptococcus agalactiae GB00092, version 2.01. It holds 26 reactions and 22 genes.

1. alcophosphamide:NAD+ oxidoreductase
   Aldophosphamide + H+ + NADH <-> Alcophosphamide + NAD+  (cytosol)
   Genes: QOR44_RS07990 or SAG0309_RS112555 or SAG0309_RS112560 or SAG0309_RS118485

2. 2-carboxybenzaldehyde dehydrogenase
   H2O + NAD+ + o-Formylbenzoic acid <-> 2 H+ + NADH + Phthalate  (cytosol)
   Genes: WP_000542446.1 or SAG0309_RS113205

3. cis-3-Chloro-2-propene-1-ol:NAD+ oxidoreductase
   cis-3-Chloro-2-propene-1-ol + NAD+ <-> cis-3-Chloroallyl aldehyde + H+ + NADH  (cytosol)
   Genes: SAG0309_RS112555 or QOR44_RS07990 or SAG0309_RS118485 or SAG0309_RS112560

4. Cyromazine hydrolase
   Cyclopropylmelamine + H2O + H+ <-> N-Cyclopropylammeline + Ammonium  (cytosol)
   Genes: SAG0309_RS114145

5. N-Cyclopropylammeline Hydrolase
   N-Cyclopropylammeline + H2O + H+ <-> N-Cyclopropylammelide + Ammonium  (cytosol)
   Genes: SAG0309_RS114145

6. N-Cyclopropylammelide Hydrolase
   N-Cyclopropylammelide + H2O + H+ <-> Cyanuric acid + Cyclopropylamine  (cytosol)
   Genes: SAG0309_RS114145

7. Dichloromethane chloride-lyase (chloride-hydrolysing)
   Dichloromethane + H2O <-> 2 Hydrochloric Acid + formaldehyde  (cytosol)
   Genes: WP_000149079.1 or SAG0309_RS121905

8. formaldehyde:NAD+ oxidoreductase (mycothiol-formylating)
   formaldehyde + Mycothiol + NAD+ <-> H+ + NADH + S-Formylmycothiol  (cytosol)
   Genes: SAG0309_RS113205 or WP_000542446.1

9. 5-deoxy-5-fluorocytidine aminohydrolase
   5-Deoxy-5-fluorocytidine + H2O + H+ <-> 5-Deoxy-5-fluorouridine + Ammonium  (cytosol)
   Genes: SAG0309_RS121515

10. N-Formimino-L-aspartate hydroxylase
   N-Formimino-L-aspartate <-> H2O + Imidazolone acetate  (cytosol)
   Genes: SAG0309_RS114560

11. 5-fluorouridine monophosphate:diphosphate phospho-alpha-D-ribosyl-transferase
   5-Fluorouracil + H+ + 5-Phospho-alpha-D-ribose 1-diphosphate <-> 5-Fluorouridine monophosphate + Diphosphate  (cytosol)
   Genes: SAG0309_RS112695 or WP_000220683.1

12. 2-Hydroxy-cyclohexan-1-one amidohydrolase
   epsilon-Caprolactam + H2O <-> 6-Aminohexanoate  (cytosol)
   Genes: SAG0309_RS114560

13. Trichloroethanol:NAD+ Oxidoreductase, EC 1.1.1.1
   Chloral Hydrate + H+ + NADH -> Trichloroethanol + H2O + NAD+  (cytosol)
   Genes: QOR44_RS07990 or SAG0309_RS112555 or SAG0309_RS118485 or SAG0309_RS112560

14. 4-Hydroxymethylsalicylaldehyde: NAD+ Oxidoreductase
   2-Hydroxy-4-hydroxymethyl-benzaldehyde + H2O + NAD+ <-> 4-Hydroxymethylsalicylate + 2 H+ + NADH  (cytosol)
   Genes: SAG0309_RS113205 or WP_000542446.1

15. 1-Hydroxy-2-naphthaldehyde: NAD+ Oxidoreductase
   1-Hydroxy-2-naphthaldehyde + H2O + NAD+ <-> 1-Hydroxy-2-naphthoate + 2 H+ + NADH  (cytosol)
   Genes: WP_000542446.1 or SAG0309_RS113205

16. 4-hydroxy-5-phenyltetrahydro-1,3-oxazin-2-one:NAD+ oxidoreductase
   4-Hydroxy-5-phenyltetrahydro-1,3-oxazin-2-one + NAD+ <-> 5-Phenyl-1,3-oxazinane-2,4-dione + H+ + NADH  (cytosol)
   Genes: SAG0309_RS118485 or SAG0309_RS112560 or QOR44_RS07990 or SAG0309_RS112555

17. ATP:5-methyldeoxycytidine-5-phosphate phosphotransferase
   ATP + Deoxy-5-methylcytidylate <-> 5-Methyldeoxycytidine diphosphate + ADP  (cytosol)
   Genes: pyrH

18. 3-Methylsalicylaldehyde: NAD+ Oxidoreductase
   H2O + 2-Hydroxy-3-methylbenzaldehyde + NAD+ <-> 3-Methylsalicylate + 2 H+ + NADH  (cytosol)
   Genes: WP_000542446.1 or SAG0309_RS113205

19. 1-Naphthaldehyde: NAD+ Oxidoreductase
   1-Naphthaldehyde + H2O + NAD+ <-> alpha-Naphthoic acid + 2 H+ + NADH  (cytosol)
   Genes: WP_000542446.1 or SAG0309_RS113205

20. 2-Naphthaldehyde: NAD+ Oxidoreductase
   2-Naphthaldehyde + H2O + NAD+ <-> beta-Naphthoic acid + 2 H+ + NADH  (cytosol)
   Genes: WP_000542446.1 or SAG0309_RS113205

21. 2-phenyl-1,3-propanediol monocarbamate:NAD+ oxidoreductase
   2-Phenyl-1,3-propanediol monocarbamate + NAD+ <-> 3-Carbamoyl-2-phenylpropionaldehyde + H+ + NADH  (cytosol)
   Genes: SAG0309_RS112560 or SAG0309_RS118485 or QOR44_RS07990 or SAG0309_RS112555

22. ATP:streptomycin 6-phosphotransferase
   ATP + Streptomycin <-> ADP + Streptomycin 6-phosphate  (cytosol)
   Genes: SAG0309_RS119055 or WP_000909526.1

23. Triacetolactone lactonohydrolase
   H2O + Triacetate lactone <-> Triacetate  (cytosol)
   Genes: SAG0309_RS112620

24. trans-3-Chloro-2-propene-1-ol:NAD+ oxidoreductase
   NAD+ + trans-3-Chloro-2-propene-1-ol <-> H+ + NADH + trans-3-Chloroallyl aldehyde  (cytosol)
   Genes: QOR44_RS07990 or SAG0309_RS112555 or SAG0309_RS112560 or SAG0309_RS118485

25. 6-thioinosine 5-monophosphate:NAD+ oxidoreductase
   6-Thioinosine 5-monophosphate + H2O + NAD+ <-> 6-Thioxanthine 5-monophosphate + H+ + NADH  (cytosol)
   Genes: guaB

26. ATP:viomycin O-phosphotransferase
   ATP + Viomycin <-> ADP + H+ + O-Phosphoviomycin  (cytosol)
   Genes: WP_000744293.1 or SAG0309_RS114920 or WP_000833757.1 or WP_000177413.1

Genes: QOR44_RS07990, SAG0309_RS112555, SAG0309_RS112560, SAG0309_RS118485, WP_000542446.1, SAG0309_RS113205, SAG0309_RS114145, WP_000149079.1, SAG0309_RS121905, SAG0309_RS121515, SAG0309_RS114560, SAG0309_RS112695, WP_000220683.1, pyrH, SAG0309_RS119055, WP_000909526.1, SAG0309_RS112620, guaB, WP_000744293.1, SAG0309_RS114920, WP_000833757.1, WP_000177413.1